Cardiolipin Biosynthesis CL(8:0/12:0/13:0/24:0) (SMP0304922)

Organism: Mus musculus
Category: Metabolite Pathway / Metabolic

Summary:
Cardiolipin (CL) is an important component of the inner mitochondrial membrane where it constitutes about 20% of the total lipid composition. It is essential for the optimal function of numerous enzymes that are involved in mitochondrial energy metabolism (Wikipedia). Cardiolipin biosynthesis occurs mainly in the mitochondria, but there also exists an alternative synthesis route for CDP-diacylglycerol that takes place in the endoplasmic reticulum. This second route may supplement this pathway. All membrane-localized enzymes are coloured dark green in the image. First, dihydroxyacetone phosphate (or glycerone phosphate) from glycolysis is used by the cytosolic enzyme glycerol-3-phosphate dehydrogenase [NAD(+)] to synthesize sn-glycerol 3-phosphate. Second, the mitochondrial outer membrane enzyme glycerol-3-phosphate acyltransferase esterifies an acyl-group to the sn-1 position of sn-glycerol 3-phosphate to form 1-acyl-sn-glycerol 3-phosphate (lysophosphatidic acid or LPA). Third, the enzyme 1-acyl-sn-glycerol-3-phosphate acyltransferase converts LPA into phosphatidic acid (PA or 1,2-diacyl-sn-glycerol 3-phosphate) by esterifying an acyl-group to the sn-2 position of the glycerol backbone. PA is then transferred to the inner mitochondrial membrane to continue cardiolipin synthesis. Fourth, magnesium-dependent phosphatidate cytidylyltransferase catalyzes the conversion of PA into CDP-diacylglycerol. Fifth, CDP-diacylglycerol--glycerol-3-phosphate 3-phosphatidyltransferase synthesizes phosphatidylglycerophosphate (PGP). Sixth, phosphatidylglycerophosphatase and protein-tyrosine phosphatase dephosphorylates PGP to form phosphatidylglycerol (PG). Last, cardiolipin synthase catalyzes the synthesis of cardiolipin by transferring a phosphatidyl group from a second CDP-diacylglycerol to PG. It requires a divalent metal cation cofactor.

References:
PMID 3027100, PMID 3755721, PMID 3015943, PMID 1721057, PMID 16682971, PMID 16141072